Cardiolipin Biosynthesis CL(11:0/i-20:0/21:0/22:0) (SMP0263189)

Organism: Mus musculus
Category: Metabolite Pathway / Metabolic

Summary:
Cardiolipin (CL) is an important component of the inner mitochondrial membrane where it constitutes about 20% of the total lipid composition. It is essential for the optimal function of numerous enzymes that are involved in mitochondrial energy metabolism (Wikipedia). Cardiolipin biosynthesis occurs mainly in the mitochondria, but there also exists an alternative synthesis route for CDP-diacylglycerol that takes place in the endoplasmic reticulum. This second route may supplement this pathway. All membrane-localized enzymes are coloured dark green in the image. First, dihydroxyacetone phosphate (or glycerone phosphate) from glycolysis is used by the cytosolic enzyme glycerol-3-phosphate dehydrogenase [NAD(+)] to synthesize sn-glycerol 3-phosphate. Second, the mitochondrial outer membrane enzyme glycerol-3-phosphate acyltransferase esterifies an acyl-group to the sn-1 position of sn-glycerol 3-phosphate to form 1-acyl-sn-glycerol 3-phosphate (lysophosphatidic acid or LPA). Third, the enzyme 1-acyl-sn-glycerol-3-phosphate acyltransferase converts LPA into phosphatidic acid (PA or 1,2-diacyl-sn-glycerol 3-phosphate) by esterifying an acyl-group to the sn-2 position of the glycerol backbone. PA is then transferred to the inner mitochondrial membrane to continue cardiolipin synthesis. Fourth, magnesium-dependent phosphatidate cytidylyltransferase catalyzes the conversion of PA into CDP-diacylglycerol. Fifth, CDP-diacylglycerol--glycerol-3-phosphate 3-phosphatidyltransferase synthesizes phosphatidylglycerophosphate (PGP). Sixth, phosphatidylglycerophosphatase and protein-tyrosine phosphatase dephosphorylates PGP to form phosphatidylglycerol (PG). Last, cardiolipin synthase catalyzes the synthesis of cardiolipin by transferring a phosphatidyl group from a second CDP-diacylglycerol to PG. It requires a divalent metal cation cofactor.

Proteins:
Glycerol-3-phosphate dehydrogenase [NAD(+)], cytoplasmic (Gpd1, P13707); Glycerol-3-phosphate dehydrogenase [NAD(+)], cytoplasmic (Gpd1, Q5DTS5); 1-Acyl-sn-glycerol-3-phosphate acyltransferase epsilon (Agpat5, Q9D1E8); 1-acyl-sn-glycerol-3-phosphate acyltransferase epsilon (Agpat5, Q8CGN6); Phosphatidate cytidylyltransferase 2 (Cds2, Q99L43); Phosphatidate cytidylyltransferase 2 (Cds2, Q6NSU1); CDP-diacylglycerol--glycerol-3-phosphate 3-phosphatidyltransferase, mitochondrial (Pgs1, Q8BHF7); CDP-diacylglycerol--glycerol-3-phosphate 3-phosphatidyltransferase, mitochondrial (Pgs1, Q8R4R7); Phosphatidylglycerophosphatase and protein-tyrosine phosphatase 1 (Ptpmt1, Q66GT5); Phosphatidylglycerophosphatase and protein-tyrosine phosphatase 1 (Ptpmt1, Q9D622); Glycerol-3-phosphate acyltransferase

Genes in the diagram:
Gpam

Metabolites:
Coenzyme A; Cytidine monophosphate; Cytidine triphosphate; Dihydroxyacetone phosphate; Glycerol 3-phosphate; Hydrogen Ion; Isoeicosanoyl-CoA; NAD; NADH; PG(16:0/16:0); Phosphate; Pyrophosphate; Undecanoyl-CoA; Water

Reactions among these elements:
1. Dihydroxyacetone phosphate + NADH => Glycerol 3-phosphate + NAD; catalyst: Glycerol-3-phosphate dehydrogenase [NAD(+)], cytoplasmic (Gpd1)

References:
PMID 3027100, PMID 3755721, PMID 3015943, PMID 1721057, PMID 16682971, PMID 16141072